Starch and sucrose metabolism in Bacteroides sp 3 1 33FAA
Subsystem of AGORA2 Bacteroides sp 3 1 33FAA, a genome-scale metabolic model of Bacteroides sp 3 1 33FAA, version 2.01. It holds 15 reactions and 17 genes.

- Maltose + maltotriose → D-glucose + Maltotetraose in the cytosol. Amylomaltase (maltotriose) (EC 2.4.1.25), encoded by 457391.3.peg.3314.
- Water + alpha-Methyl-D-glucoside ⇌ D-glucose + methanol in the cytosol. beta-glucosidase (methyl-alpha-D-glucoside) (EC 3.2.1.21), encoded by 457391.3.peg.1232 or 457391.3.peg.1907.
- Water + beta-Methylglucoside ⇌ D-glucose + methanol in the cytosol. beta-glucosidase (EC 3.2.1.21), encoded by 457391.3.peg.1232 or 457391.3.peg.1907.
- Maltose + Maltotetraose → D-glucose + maltopentaose in the cytosol. Amylomaltase (maltotetraose) (EC 2.4.1.25), encoded by 457391.3.peg.3314.
- Maltose + maltopentaose → D-glucose + Maltohexaose in the cytosol. Amylomaltase (maltopentaose) (EC 2.4.1.25), encoded by 457391.3.peg.3314.
- Maltose + Maltohexaose → D-glucose + maltoheptaose in the cytosol. Amylomaltase (maltohexaose) (EC 2.4.1.25), encoded by 457391.3.peg.3314.
- cellobiose + Water → 2 D-glucose in the cytosol. 1,4-beta-D-Glucan glucohydrolase (EC 3.2.1.21), encoded by 457391.3.peg.1232 or 457391.3.peg.1907.
- Water + Sucrose 6-phosphate → D-Fructose + D-Glucose 6-phosphate in the cytosol. beta-fructofuranosidase (EC 3.2.1.26), encoded by 457391.3.peg.4372.
- D-Glucose 6-phosphate + UDPglucose → proton + alpha,alpha-Trehalose 6-phosphate + UDP in the cytosol. alpha,alpha-trehalose-phosphate synthase (UDP-forming) (EC 2.4.1.15), encoded by 457391.3.peg.2825.
- Water + alpha,alpha-Trehalose 6-phosphate → hydrogenphosphate + Trehalose in the cytosol. trehalose-phosphatase (EC 3.1.3.12), encoded by 457391.3.peg.2825.
- Water + Trehalose → 2 D-glucose in the cytosol. Alpha, Alpha-Trehalase (EC 3.2.1.28), encoded by 457391.3.peg.3028 or 457391.3.peg.3028.
- Glycogen + proton + hydrogenphosphate ⇌ D-Glucose 1-phosphate + glycogen(n-1) in the cytosol. Glycogen phosphorylase (EC 2.4.1.1), encoded by 457391.3.peg.2419.
- CTP + D-Glucose 1-phosphate + proton ⇌ CDPglucose + Diphosphate in the cytosol. Glucose-1-phosphate cytidylyltransferase (EC 2.7.7.33), encoded by 457391.3.peg.2874.
- Water + Maltose → 2 D-glucose in the cytosol. Alpha-Glucosidase (EC 3.2.1.20), encoded by 457391.3.peg.1214 or 457391.3.peg.1966 or 457391.3.peg.2332 or 457391.3.peg.2367 or 457391.3.peg.3427 or 457391.3.peg.899 or 457391.3.peg.904.
- Acetyl-CoA + Maltose ⇌ Acetyl-maltose + Coenzyme A in the cytosol. maltose O-acetyltransferase (EC 2.3.1.79), encoded by 457391.3.peg.1331 or 457391.3.peg.2810.

Genes: 457391.3.peg.3314, 457391.3.peg.1232, 457391.3.peg.1907, 457391.3.peg.4372, 457391.3.peg.2874, 457391.3.peg.2419, 457391.3.peg.1214, 457391.3.peg.1966, 457391.3.peg.2332, 457391.3.peg.2367, 457391.3.peg.3427, 457391.3.peg.899, 457391.3.peg.904, 457391.3.peg.1331, 457391.3.peg.2810, 457391.3.peg.2825, 457391.3.peg.3028